One subsystem of AGORA 1.03 Alcaligenes faecalis subsp. faecalis NCIB 8687, a genome-scale metabolic model of Alcaligenes faecalis subsp. faecalis NCIB 8687: 14 reactions and 14 genes.

- D-Erythrose 4-phosphate + H2O + NAD+ <-> 4-Phospho-D-erythronate + 2 H+ + NADH in the cytosol. Erythrose 4-phosphate dehydrogenase (EC 1.2.1.72), encoded by 1156918.4.peg.2418.
- 4-Phospho-D-erythronate + NAD+ <-> H+ + NADH + 2-Oxo-3-hydroxy-4-phosphobutanoate in the cytosol. Erythronate 4-phosphate (4per) dehydrogenase (EC 1.1.1.290), encoded by 1156918.4.peg.1272 or 1156918.4.peg.2010 or 1156918.4.peg.2495.
- L-glutamate(1-) + 2-Oxo-3-hydroxy-4-phosphobutanoate <-> 2-Oxoglutarate + O-Phospho-4-hydroxy-L-threonine in the cytosol. O-Phospho-4-hydroxy-L-threonine:2-oxoglutarate aminotransferase (EC 2.6.1.52), encoded by 1156918.4.peg.1783.
- H2O + O-Phospho-4-hydroxy-L-threonine -> 4-Hydroxy-L-threonine + phosphate in the cytosol. 4-Hydroxy-L-threonine synthase (EC 4.2.3, 4.2.3.1), encoded by g.24921.CDS.1348.
- 1-deoxy-D-xylulose 5-phosphate + NAD+ + O-Phospho-4-hydroxy-L-threonine -> CO2 + 2 H2O + H+ + NADH + Pyridoxine 5-phosphate + phosphate in the cytosol. Pyridoxine 5-phosphate synthase, encoded by 1156918.4.peg.333.
- O2 + Pyridoxine 5-phosphate -> Hydrogen peroxide + Pyridoxal 5-phosphate in the cytosol. Pyridoxine 5-Phosphate Oxidase, encoded by g.24921.CDS.2761.
- NAD+ + Pyridoxine 5-phosphate -> H+ + NADH + Pyridoxal 5-phosphate in the cytosol. pyridoxine 5-phosphate oxidase (anaerboic, encoded by 1156918.4.peg.2398.
- NAD+ + O-Phospho-4-hydroxy-L-threonine <-> 2-Amino-3-oxo-4-phosphonooxybutyrate + H+ + NADH in the cytosol. NAD-dependent threonine 4-phosphate dehydrogenase, encoded by ((g.24921.CDS.1191)) or ((g.24921.CDS.1191)).
- 2-Amino-3-oxo-4-phosphonooxybutyrate + H+ -> 3-Amino-2-oxopropyl phosphate + CO2 in the cytosol. 4-hydroxythreonine-4-phosphate dehydrogenase, encoded by g.24921.CDS.1191.
- 3-Amino-2-oxopropyl phosphate + 1-deoxy-D-xylulose 5-phosphate -> 2 H2O + H+ + Pyridoxine 5-phosphate + phosphate in the cytosol. pyridoxine 5-phosphate synthase, encoded by g.24921.CDS.383.
- ATP + Pyridoxamine -> ADP + H+ + Pyridoxamine 5-phosphate in the cytosol. Pyridoxamine Kinase (EC 2.7.1.35), encoded by ((g.24921.CDS.2867)) or ((g.24921.CDS.82)).
- H2O + O2 + Pyridoxamine 5-phosphate -> Hydrogen peroxide + Ammonium + Pyridoxal 5-phosphate in the cytosol. Pyridoxamine 5-Phosphate Oxidase, encoded by 1156918.4.peg.2398.
- ATP + Pyridoxal -> ADP + H+ + Pyridoxal 5-phosphate in the cytosol. Pyridoxal Kinase (EC 2.7.1.35), encoded by 1156918.4.peg.2184.
- ATP + Pyridoxine -> ADP + H+ + Pyridoxine 5-phosphate in the cytosol. Pyridoxine Kinase (EC 2.7.1.35), encoded by ((g.24921.CDS.2867)) or ((g.24921.CDS.82)).

Subsystem: Vitamin B6 metabolism